# Fatty acid metabolism - Loa loa (eye worm)
KEGG pathway loa01212
Organism: Loa loa (eye worm) (Eukaryotes > Animals > other Ecdysozoa > Nematodes)
The steps and any description are KEGG's general ones. This genome's genes are matched to them by orthology.
Class: Pathway map

[Fatty acid biosynthesis, elongation (module M00083, complete in this genome)]
1. Acetyl-[acyl-carrier protein] + Malonyl-[acyl-carrier protein] => Acetoacetyl-[acp]. Acetyl-[acyl-carrier protein] + Malonyl-[acyl-carrier protein] <=> Acetoacetyl-[acp] + CO2 + Acyl-carrier protein (R04355, EC 2.3.1.179, 2.3.1.85). Catalysed by fatty acid synthase, animal type: LOAG_17873; 3-oxoacyl-[acyl-carrier-protein] synthase II: LOAG_17452.
2. Acetoacetyl-[acp] => (3R)-3-Hydroxybutanoyl-[acyl-carrier protein]. (3R)-3-Hydroxybutanoyl-[acyl-carrier protein] + NADP+ <=> Acetoacetyl-[acp] + NADPH + H+ (R04533, EC 2.3.1.85). Catalysed by fatty acid synthase, animal type: LOAG_17873.
3. (3R)-3-Hydroxybutanoyl-[acyl-carrier protein] => But-2-enoyl-[acyl-carrier protein]. (3R)-3-Hydroxybutanoyl-[acyl-carrier protein] <=> But-2-enoyl-[acyl-carrier protein] + H2O (R04428, EC 2.3.1.85). Catalysed by fatty acid synthase, animal type: LOAG_17873.
4. But-2-enoyl-[acyl-carrier protein] => Butyryl-[acp]. Butyryl-[acp] + NADP+ <=> But-2-enoyl-[acyl-carrier protein] + NADPH + H+ (R04430, EC 2.3.1.85, 1.3.1.-). Catalysed by fatty acid synthase, animal type: LOAG_17873; mitochondrial enoyl-[acyl-carrier protein] reductase / trans-2-enoyl-CoA reductase: LOAG_09612.
5. Butyryl-[acp] + Malonyl-[acyl-carrier protein] => 3-Oxohexanoyl-[acp]. Butyryl-[acp] + Malonyl-[acyl-carrier protein] <=> 3-Oxohexanoyl-[acp] + CO2 + Acyl-carrier protein (R04952, EC 2.3.1.179, 2.3.1.85). Catalysed by fatty acid synthase, animal type: LOAG_17873; 3-oxoacyl-[acyl-carrier-protein] synthase II: LOAG_17452.
6. 3-Oxohexanoyl-[acp] => (3R)-3-Hydroxyhexanoyl-[acyl-carrier protein]. (3R)-3-Hydroxyhexanoyl-[acyl-carrier protein] + NADP+ <=> 3-Oxohexanoyl-[acp] + NADPH + H+ (R04953, EC 2.3.1.85). Catalysed by fatty acid synthase, animal type: LOAG_17873.
7. (3R)-3-Hydroxyhexanoyl-[acyl-carrier protein] => trans-Hex-2-enoyl-[acp]. (3R)-3-Hydroxyhexanoyl-[acyl-carrier protein] <=> trans-Hex-2-enoyl-[acp] + H2O (R04954, EC 2.3.1.85). Catalysed by fatty acid synthase, animal type: LOAG_17873.
8. trans-Hex-2-enoyl-[acp] => Hexanoyl-[acp]. Hexanoyl-[acp] + NADP+ <=> trans-Hex-2-enoyl-[acp] + NADPH + H+ (R04956, EC 2.3.1.85, 1.3.1.-). Catalysed by fatty acid synthase, animal type: LOAG_17873; mitochondrial enoyl-[acyl-carrier protein] reductase / trans-2-enoyl-CoA reductase: LOAG_09612.
9. Hexanoyl-[acp] + Malonyl-[acyl-carrier protein] => 3-Oxooctanoyl-[acp]. Hexanoyl-[acp] + Malonyl-[acyl-carrier protein] <=> 3-Oxooctanoyl-[acp] + CO2 + Acyl-carrier protein (R04957, EC 2.3.1.179, 2.3.1.85). Catalysed by fatty acid synthase, animal type: LOAG_17873; 3-oxoacyl-[acyl-carrier-protein] synthase II: LOAG_17452.
10. 3-Oxooctanoyl-[acp] => (3R)-3-Hydroxyoctanoyl-[acyl-carrier protein]. (3R)-3-Hydroxyoctanoyl-[acyl-carrier protein] + NADP+ <=> 3-Oxooctanoyl-[acp] + NADPH + H+ (R04536, EC 2.3.1.85). Catalysed by fatty acid synthase, animal type: LOAG_17873.
11. (3R)-3-Hydroxyoctanoyl-[acyl-carrier protein] => trans-Oct-2-enoyl-[acp]. (3R)-3-Hydroxyoctanoyl-[acyl-carrier protein] <=> trans-Oct-2-enoyl-[acp] + H2O (R04537, EC 2.3.1.85). Catalysed by fatty acid synthase, animal type: LOAG_17873.
12. trans-Oct-2-enoyl-[acp] => Octanoyl-[acp]. Octanoyl-[acp] + NADP+ <=> trans-Oct-2-enoyl-[acp] + NADPH + H+ (R04959, EC 2.3.1.85, 1.3.1.-). Catalysed by fatty acid synthase, animal type: LOAG_17873; mitochondrial enoyl-[acyl-carrier protein] reductase / trans-2-enoyl-CoA reductase: LOAG_09612.
13. Octanoyl-[acp] + Malonyl-[acyl-carrier protein] => 3-Oxodecanoyl-[acp]. Octanoyl-[acp] + Malonyl-[acyl-carrier protein] <=> 3-Oxodecanoyl-[acp] + CO2 + Acyl-carrier protein (R04960, EC 2.3.1.179, 2.3.1.85). Catalysed by fatty acid synthase, animal type: LOAG_17873; 3-oxoacyl-[acyl-carrier-protein] synthase II: LOAG_17452.
14. 3-Oxodecanoyl-[acp] => (3R)-3-Hydroxydecanoyl-[acyl-carrier protein]. (3R)-3-Hydroxydecanoyl-[acyl-carrier protein] + NADP+ <=> 3-Oxodecanoyl-[acp] + NADPH (R04534, EC 2.3.1.85). Catalysed by fatty acid synthase, animal type: LOAG_17873.
15. (3R)-3-Hydroxydecanoyl-[acyl-carrier protein] => trans-Dec-2-enoyl-[acp]. (3R)-3-Hydroxydecanoyl-[acyl-carrier protein] <=> trans-Dec-2-enoyl-[acp] + H2O (R04535, EC 2.3.1.85). Catalysed by fatty acid synthase, animal type: LOAG_17873.
16. trans-Dec-2-enoyl-[acp] => Decanoyl-[acp]. Decanoyl-[acp] + NADP+ <=> trans-Dec-2-enoyl-[acp] + NADPH + H+ (R04962, EC 2.3.1.85, 1.3.1.-). Catalysed by fatty acid synthase, animal type: LOAG_17873; mitochondrial enoyl-[acyl-carrier protein] reductase / trans-2-enoyl-CoA reductase: LOAG_09612.
17. Decanoyl-[acp] + Malonyl-[acyl-carrier protein] => 3-Oxododecanoyl-[acp]. Decanoyl-[acp] + Malonyl-[acyl-carrier protein] <=> 3-Oxododecanoyl-[acp] + CO2 + Acyl-carrier protein (R04963, EC 2.3.1.179, 2.3.1.85). Catalysed by fatty acid synthase, animal type: LOAG_17873; 3-oxoacyl-[acyl-carrier-protein] synthase II: LOAG_17452.
18. 3-Oxododecanoyl-[acp] => (3R)-3-Hydroxydodecanoyl-[acyl-carrier protein]. (3R)-3-Hydroxydodecanoyl-[acyl-carrier protein] + NADP+ <=> 3-Oxododecanoyl-[acp] + NADPH + H+ (R04964, EC 2.3.1.85). Catalysed by fatty acid synthase, animal type: LOAG_17873.
19. (3R)-3-Hydroxydodecanoyl-[acyl-carrier protein] => trans-Dodec-2-enoyl-[acp]. (3R)-3-Hydroxydodecanoyl-[acyl-carrier protein] <=> trans-Dodec-2-enoyl-[acp] + H2O (R04965, EC 2.3.1.85). Catalysed by fatty acid synthase, animal type: LOAG_17873.
20. trans-Dodec-2-enoyl-[acp] => Dodecanoyl-[acyl-carrier protein]. Dodecanoyl-[acyl-carrier protein] + NADP+ <=> trans-Dodec-2-enoyl-[acp] + NADPH + H+ (R04725, EC 2.3.1.85, 1.3.1.-). Catalysed by fatty acid synthase, animal type: LOAG_17873; mitochondrial enoyl-[acyl-carrier protein] reductase / trans-2-enoyl-CoA reductase: LOAG_09612.
21. Dodecanoyl-[acyl-carrier protein] + Malonyl-[acyl-carrier protein] => 3-Oxotetradecanoyl-[acp]. Dodecanoyl-[acyl-carrier protein] + Malonyl-[acyl-carrier protein] <=> 3-Oxotetradecanoyl-[acp] + CO2 + Acyl-carrier protein (R04726, EC 2.3.1.179, 2.3.1.85). Catalysed by fatty acid synthase, animal type: LOAG_17873; 3-oxoacyl-[acyl-carrier-protein] synthase II: LOAG_17452.
22. 3-Oxotetradecanoyl-[acp] => (3R)-3-Hydroxytetradecanoyl-[acyl-carrier protein]. (3R)-3-Hydroxytetradecanoyl-[acyl-carrier protein] + NADP+ <=> 3-Oxotetradecanoyl-[acp] + NADPH + H+ (R04566, EC 2.3.1.85). Catalysed by fatty acid synthase, animal type: LOAG_17873.
23. (3R)-3-Hydroxytetradecanoyl-[acyl-carrier protein] => trans-Tetradec-2-enoyl-[acp]. (3R)-3-Hydroxytetradecanoyl-[acyl-carrier protein] <=> trans-Tetradec-2-enoyl-[acp] + H2O (R04568, EC 2.3.1.85). Catalysed by fatty acid synthase, animal type: LOAG_17873.
24. trans-Tetradec-2-enoyl-[acp] => Tetradecanoyl-[acp]. Tetradecanoyl-[acp] + NADP+ <=> trans-Tetradec-2-enoyl-[acp] + NADPH + H+ (R04967, EC 2.3.1.85, 1.3.1.-). Catalysed by fatty acid synthase, animal type: LOAG_17873; mitochondrial enoyl-[acyl-carrier protein] reductase / trans-2-enoyl-CoA reductase: LOAG_09612.
25. Tetradecanoyl-[acp] + Malonyl-[acyl-carrier protein] => 3-Oxohexadecanoyl-[acp]. Tetradecanoyl-[acp] + Malonyl-[acyl-carrier protein] <=> 3-Oxohexadecanoyl-[acp] + CO2 + Acyl-carrier protein (R04968, EC 2.3.1.179, 2.3.1.85). Catalysed by fatty acid synthase, animal type: LOAG_17873; 3-oxoacyl-[acyl-carrier-protein] synthase II: LOAG_17452.
26. 3-Oxohexadecanoyl-[acp] => (3R)-3-Hydroxypalmitoyl-[acyl-carrier protein]. (3R)-3-Hydroxypalmitoyl-[acyl-carrier protein] + NADP+ <=> 3-Oxohexadecanoyl-[acp] + NADPH + H+ (R04543, EC 2.3.1.85). Catalysed by fatty acid synthase, animal type: LOAG_17873.
27. (3R)-3-Hydroxypalmitoyl-[acyl-carrier protein] => trans-Hexadec-2-enoyl-[acp]. (3R)-3-Hydroxypalmitoyl-[acyl-carrier protein] <=> trans-Hexadec-2-enoyl-[acp] + H2O (R04544, EC 2.3.1.85). Catalysed by fatty acid synthase, animal type: LOAG_17873.
28. trans-Hexadec-2-enoyl-[acp] => Hexadecanoyl-[acp]. Hexadecanoyl-[acp] + NADP+ <=> trans-Hexadec-2-enoyl-[acp] + NADPH + H+ (R04970, EC 2.3.1.85, 1.3.1.-). Catalysed by fatty acid synthase, animal type: LOAG_17873; mitochondrial enoyl-[acyl-carrier protein] reductase / trans-2-enoyl-CoA reductase: LOAG_09612.

[beta-Oxidation (module M00087, complete in this genome)]
1. Palmitoyl-CoA => trans-Hexadec-2-enoyl-CoA. Palmitoyl-CoA + FAD <=> trans-Hexadec-2-enoyl-CoA + FADH2 (R01279, EC 1.3.3.6, 1.3.8.7, 1.3.8.9). Catalysed by acyl-CoA oxidase: LOAG_12572, LOAG_16373; acyl-CoA dehydrogenase: LOAG_06636, LOAG_07037; very long chain acyl-CoA dehydrogenase: LOAG_00695.
2. trans-Hexadec-2-enoyl-CoA <=> (S)-3-Hydroxyhexadecanoyl-CoA. (S)-3-Hydroxyhexadecanoyl-CoA <=> trans-Hexadec-2-enoyl-CoA + H2O (R04738, EC 4.2.1.17). Catalysed by enoyl-CoA hydratase: LOAG_10253; enoyl-CoA hydratase / long-chain 3-hydroxyacyl-CoA dehydrogenase: LOAG_09850.
3. (S)-3-Hydroxyhexadecanoyl-CoA <=> 3-Oxopalmitoyl-CoA. (S)-3-Hydroxyhexadecanoyl-CoA + NAD+ <=> 3-Oxopalmitoyl-CoA + NADH + H+ (R04737, EC 1.1.1.211, 1.1.1.35). Catalysed by 3-hydroxyacyl-CoA dehydrogenase: LOAG_06485; enoyl-CoA hydratase / long-chain 3-hydroxyacyl-CoA dehydrogenase: LOAG_09850.
4. 3-Oxopalmitoyl-CoA <=> Tetradecanoyl-CoA + Acetyl-CoA. Tetradecanoyl-CoA + Acetyl-CoA <=> CoA + 3-Oxopalmitoyl-CoA (R03991, EC 2.3.1.16). Catalysed by acetyl-CoA acyltransferase: LOAG_07710.
5. Tetradecanoyl-CoA => trans-Tetradec-2-enoyl-CoA. Tetradecanoyl-CoA + FAD <=> trans-Tetradec-2-enoyl-CoA + FADH2 (R03990, EC 1.3.3.6, 1.3.8.7, 1.3.8.9). Catalysed by acyl-CoA oxidase: LOAG_12572, LOAG_16373; acyl-CoA dehydrogenase: LOAG_06636, LOAG_07037; very long chain acyl-CoA dehydrogenase: LOAG_00695.
6. trans-Tetradec-2-enoyl-CoA <=> (S)-3-Hydroxytetradecanoyl-CoA. (S)-3-Hydroxytetradecanoyl-CoA <=> trans-Tetradec-2-enoyl-CoA + H2O (R04740, EC 4.2.1.17). Catalysed by enoyl-CoA hydratase: LOAG_10253; enoyl-CoA hydratase / long-chain 3-hydroxyacyl-CoA dehydrogenase: LOAG_09850.
7. (S)-3-Hydroxytetradecanoyl-CoA <=> 3-Oxotetradecanoyl-CoA. (S)-3-Hydroxytetradecanoyl-CoA + NAD+ <=> 3-Oxotetradecanoyl-CoA + NADH (R04739, EC 1.1.1.211, 1.1.1.35). Catalysed by 3-hydroxyacyl-CoA dehydrogenase: LOAG_06485; enoyl-CoA hydratase / long-chain 3-hydroxyacyl-CoA dehydrogenase: LOAG_09850.
8. 3-Oxotetradecanoyl-CoA <=> Lauroyl-CoA + Acetyl-CoA. Lauroyl-CoA + Acetyl-CoA <=> CoA + 3-Oxotetradecanoyl-CoA (R03858, EC 2.3.1.16). Catalysed by acetyl-CoA acyltransferase: LOAG_07710.
9. Lauroyl-CoA => 2-trans-Dodecenoyl-CoA. Lauroyl-CoA + FAD <=> 2-trans-Dodecenoyl-CoA + FADH2 (R03857, EC 1.3.3.6, 1.3.8.7). Catalysed by acyl-CoA oxidase: LOAG_12572, LOAG_16373; acyl-CoA dehydrogenase: LOAG_06636, LOAG_07037.
10. 2-trans-Dodecenoyl-CoA <=> (S)-3-Hydroxydodecanoyl-CoA. (S)-3-Hydroxydodecanoyl-CoA <=> 2-trans-Dodecenoyl-CoA + H2O (R04170, EC 4.2.1.17). Catalysed by enoyl-CoA hydratase: LOAG_10253; enoyl-CoA hydratase / long-chain 3-hydroxyacyl-CoA dehydrogenase: LOAG_09850.
11. (S)-3-Hydroxydodecanoyl-CoA <=> 3-Oxododecanoyl-CoA. (S)-3-Hydroxydodecanoyl-CoA + NAD+ <=> 3-Oxododecanoyl-CoA + NADH + H+ (R04741, EC 1.1.1.211, 1.1.1.35). Catalysed by 3-hydroxyacyl-CoA dehydrogenase: LOAG_06485; enoyl-CoA hydratase / long-chain 3-hydroxyacyl-CoA dehydrogenase: LOAG_09850.
12. 3-Oxododecanoyl-CoA <=> Decanoyl-CoA + Acetyl-CoA. Decanoyl-CoA + Acetyl-CoA <=> CoA + 3-Oxododecanoyl-CoA (R04742, EC 2.3.1.16). Catalysed by acetyl-CoA acyltransferase: LOAG_07710.
13. Decanoyl-CoA => trans-Dec-2-enoyl-CoA. Decanoyl-CoA + FAD <=> trans-Dec-2-enoyl-CoA + FADH2 (R04754, EC 1.3.3.6, 1.3.8.7). Catalysed by acyl-CoA oxidase: LOAG_12572, LOAG_16373; acyl-CoA dehydrogenase: LOAG_06636, LOAG_07037.
14. trans-Dec-2-enoyl-CoA <=> (S)-Hydroxydecanoyl-CoA. (S)-Hydroxydecanoyl-CoA <=> trans-Dec-2-enoyl-CoA + H2O (R04744, EC 4.2.1.17). Catalysed by enoyl-CoA hydratase: LOAG_10253; enoyl-CoA hydratase / long-chain 3-hydroxyacyl-CoA dehydrogenase: LOAG_09850.
15. (S)-Hydroxydecanoyl-CoA <=> 3-Oxodecanoyl-CoA. (S)-Hydroxydecanoyl-CoA + NAD+ <=> 3-Oxodecanoyl-CoA + NADH + H+ (R04743, EC 1.1.1.211, 1.1.1.35). Catalysed by 3-hydroxyacyl-CoA dehydrogenase: LOAG_06485; enoyl-CoA hydratase / long-chain 3-hydroxyacyl-CoA dehydrogenase: LOAG_09850.
16. 3-Oxodecanoyl-CoA <=> Octanoyl-CoA + Acetyl-CoA. Octanoyl-CoA + Acetyl-CoA <=> CoA + 3-Oxodecanoyl-CoA (R03778, EC 2.3.1.16). Catalysed by acetyl-CoA acyltransferase: LOAG_07710.
17. Octanoyl-CoA => trans-Oct-2-enoyl-CoA. Octanoyl-CoA + FAD <=> trans-Oct-2-enoyl-CoA + FADH2 (R03777, EC 1.3.3.6, 1.3.8.7). Catalysed by acyl-CoA oxidase: LOAG_12572, LOAG_16373; acyl-CoA dehydrogenase: LOAG_06636, LOAG_07037.
18. trans-Oct-2-enoyl-CoA <=> (S)-3-Hydroxyoctanoyl-CoA. (S)-3-Hydroxyoctanoyl-CoA <=> trans-Oct-2-enoyl-CoA + H2O (R04746, EC 4.2.1.17). Catalysed by enoyl-CoA hydratase: LOAG_10253; enoyl-CoA hydratase / long-chain 3-hydroxyacyl-CoA dehydrogenase: LOAG_09850.
19. (S)-3-Hydroxyoctanoyl-CoA <=> 3-Oxooctanoyl-CoA. (S)-3-Hydroxyoctanoyl-CoA + NAD+ <=> 3-Oxooctanoyl-CoA + NADH + H+ (R04745, EC 1.1.1.211, 1.1.1.35). Catalysed by 3-hydroxyacyl-CoA dehydrogenase: LOAG_06485; enoyl-CoA hydratase / long-chain 3-hydroxyacyl-CoA dehydrogenase: LOAG_09850.
20. 3-Oxooctanoyl-CoA <=> Hexanoyl-CoA + Acetyl-CoA. Hexanoyl-CoA + Acetyl-CoA <=> CoA + 3-Oxooctanoyl-CoA (R04747, EC 2.3.1.16). Catalysed by acetyl-CoA acyltransferase: LOAG_07710.
21. Hexanoyl-CoA => trans-Hex-2-enoyl-CoA. Hexanoyl-CoA + FAD <=> trans-Hex-2-enoyl-CoA + FADH2 (R04751, EC 1.3.3.6, 1.3.8.7). Catalysed by acyl-CoA oxidase: LOAG_12572, LOAG_16373; acyl-CoA dehydrogenase: LOAG_06636, LOAG_07037.
22. trans-Hex-2-enoyl-CoA <=> (S)-Hydroxyhexanoyl-CoA. (S)-Hydroxyhexanoyl-CoA <=> trans-Hex-2-enoyl-CoA + H2O (R04749, EC 4.2.1.17). Catalysed by enoyl-CoA hydratase: LOAG_10253; enoyl-CoA hydratase / long-chain 3-hydroxyacyl-CoA dehydrogenase: LOAG_09850.
23. (S)-Hydroxyhexanoyl-CoA <=> 3-Oxohexanoyl-CoA. (S)-Hydroxyhexanoyl-CoA + NAD+ <=> 3-Oxohexanoyl-CoA + NADH + H+ (R04748, EC 1.1.1.211, 1.1.1.35). Catalysed by 3-hydroxyacyl-CoA dehydrogenase: LOAG_06485; enoyl-CoA hydratase / long-chain 3-hydroxyacyl-CoA dehydrogenase: LOAG_09850.
24. 3-Oxohexanoyl-CoA <=> Butanoyl-CoA + Acetyl-CoA. Acetyl-CoA + Butanoyl-CoA <=> CoA + 3-Oxohexanoyl-CoA (R01177, EC 2.3.1.16, 2.3.1.9). Catalysed by acetyl-CoA C-acetyltransferase: LOAG_05273; acetyl-CoA acyltransferase: LOAG_07710.
25. Butanoyl-CoA <=> Crotonoyl-CoA. Butanoyl-CoA + FAD <=> FADH2 + Crotonoyl-CoA (R01175, EC 1.3.3.6, 1.3.8.7). Catalysed by acyl-CoA oxidase: LOAG_12572, LOAG_16373; acyl-CoA dehydrogenase: LOAG_06636, LOAG_07037.
26. Crotonoyl-CoA <=> (S)-3-Hydroxybutanoyl-CoA. (S)-3-Hydroxybutanoyl-CoA <=> Crotonoyl-CoA + H2O (R03026, EC 4.2.1.17). Catalysed by enoyl-CoA hydratase: LOAG_10253; enoyl-CoA hydratase / long-chain 3-hydroxyacyl-CoA dehydrogenase: LOAG_09850.
27. (S)-3-Hydroxybutanoyl-CoA <=> Acetoacetyl-CoA. (S)-3-Hydroxybutanoyl-CoA + NAD+ <=> Acetoacetyl-CoA + NADH + H+ (R01975, EC 1.1.1.35). Catalysed by 3-hydroxyacyl-CoA dehydrogenase: LOAG_06485.
28. Acetoacetyl-CoA <=> Acetyl-CoA. 2 Acetyl-CoA <=> CoA + Acetoacetyl-CoA (R00238, EC 2.3.1.16, 2.3.1.9). Catalysed by acetyl-CoA C-acetyltransferase: LOAG_05273; acetyl-CoA acyltransferase: LOAG_07710.

[Fatty acid elongation in mitochondria (module M00085, complete in this genome)]
1. Acyl-CoA + Acetyl-CoA => 3-Oxoacyl-CoA. Acyl-CoA + Acetyl-CoA <=> CoA + 3-Oxoacyl-CoA (R00391, EC 2.3.1.16). Catalysed by acetyl-CoA acyltransferase: LOAG_07710.
2. 3-Oxoacyl-CoA => (3S)-3-Hydroxyacyl-CoA. (3S)-3-Hydroxyacyl-CoA + NAD+ <=> 3-Oxoacyl-CoA + NADH + H+ (R01778, EC 1.1.1.211, 1.1.1.35). Catalysed by 3-hydroxyacyl-CoA dehydrogenase: LOAG_06485; enoyl-CoA hydratase / long-chain 3-hydroxyacyl-CoA dehydrogenase: LOAG_09850.
3. (3S)-3-Hydroxyacyl-CoA => trans-2,3-Dehydroacyl-CoA. (3S)-3-Hydroxyacyl-CoA <=> trans-2,3-Dehydroacyl-CoA + H2O (R02685, EC 4.2.1.17). Catalysed by enoyl-CoA hydratase: LOAG_10253; enoyl-CoA hydratase / long-chain 3-hydroxyacyl-CoA dehydrogenase: LOAG_09850.
4. trans-2,3-Dehydroacyl-CoA => Acyl-CoA. Acyl-CoA + NADP+ <=> trans-2,3-Dehydroacyl-CoA + NADPH + H+ (R07162, EC 1.3.1.38). Catalysed by mitochondrial enoyl-[acyl-carrier protein] reductase / trans-2-enoyl-CoA reductase: LOAG_09612.
5. From the substrate of step 1: Butanoyl-CoA + Acetyl-CoA <=> 3-Oxohexanoyl-CoA. Reaction R01177 (LOAG_05273, LOAG_07710), as in step 24 of module M00087.
6. 3-Oxohexanoyl-CoA <=> (S)-Hydroxyhexanoyl-CoA. Reaction R04748 (LOAG_06485, LOAG_09850), as in step 23 of module M00087.
7. (S)-Hydroxyhexanoyl-CoA <=> trans-Hex-2-enoyl-CoA. Reaction R04749 (LOAG_10253, LOAG_09850), as in step 22 of module M00087.
8. trans-Hex-2-enoyl-CoA => Hexanoyl-CoA. trans-Hex-2-enoyl-CoA + NADPH + H+ <=> Hexanoyl-CoA + NADP+ (R06985, EC 1.3.1.38). Catalysed by mitochondrial enoyl-[acyl-carrier protein] reductase / trans-2-enoyl-CoA reductase: LOAG_09612.
9. Hexanoyl-CoA + Acetyl-CoA <=> 3-Oxooctanoyl-CoA. Reaction R04747 (LOAG_07710), as in step 20 of module M00087.
10. 3-Oxooctanoyl-CoA <=> (S)-3-Hydroxyoctanoyl-CoA. Reaction R04745 (LOAG_06485, LOAG_09850), as in step 19 of module M00087.
11. (S)-3-Hydroxyoctanoyl-CoA <=> trans-Oct-2-enoyl-CoA. Reaction R04746 (LOAG_10253, LOAG_09850), as in step 18 of module M00087.
12. trans-Oct-2-enoyl-CoA => Octanoyl-CoA. Octanoyl-CoA + NADP+ <=> trans-Oct-2-enoyl-CoA + NADPH + H+ (R03776, EC 1.3.1.38). Catalysed by mitochondrial enoyl-[acyl-carrier protein] reductase / trans-2-enoyl-CoA reductase: LOAG_09612.
13. Octanoyl-CoA + Acetyl-CoA <=> 3-Oxodecanoyl-CoA. Reaction R03778 (LOAG_07710), as in step 16 of module M00087.
14. 3-Oxodecanoyl-CoA <=> (S)-Hydroxydecanoyl-CoA. Reaction R04743 (LOAG_06485, LOAG_09850), as in step 15 of module M00087.
15. (S)-Hydroxydecanoyl-CoA <=> trans-Dec-2-enoyl-CoA. Reaction R04744 (LOAG_10253, LOAG_09850), as in step 14 of module M00087.
16. trans-Dec-2-enoyl-CoA => Decanoyl-CoA. Decanoyl-CoA + NADP+ <=> trans-Dec-2-enoyl-CoA + NADPH + H+ (R04753, EC 1.3.1.38). Catalysed by mitochondrial enoyl-[acyl-carrier protein] reductase / trans-2-enoyl-CoA reductase: LOAG_09612.
17. Decanoyl-CoA + Acetyl-CoA <=> 3-Oxododecanoyl-CoA. Reaction R04742 (LOAG_07710), as in step 12 of module M00087.
18. 3-Oxododecanoyl-CoA <=> (S)-3-Hydroxydodecanoyl-CoA. Reaction R04741 (LOAG_06485, LOAG_09850), as in step 11 of module M00087.
19. (S)-3-Hydroxydodecanoyl-CoA <=> 2-trans-Dodecenoyl-CoA. Reaction R04170 (LOAG_10253, LOAG_09850), as in step 10 of module M00087.
20. 2-trans-Dodecenoyl-CoA => Lauroyl-CoA. Lauroyl-CoA + NADP+ <=> 2-trans-Dodecenoyl-CoA + NADPH + H+ (R03856, EC 1.3.1.38). Catalysed by mitochondrial enoyl-[acyl-carrier protein] reductase / trans-2-enoyl-CoA reductase: LOAG_09612.
21. Lauroyl-CoA + Acetyl-CoA <=> 3-Oxotetradecanoyl-CoA. Reaction R03858 (LOAG_07710), as in step 8 of module M00087.
22. 3-Oxotetradecanoyl-CoA <=> (S)-3-Hydroxytetradecanoyl-CoA. Reaction R04739 (LOAG_06485, LOAG_09850), as in step 7 of module M00087.
23. (S)-3-Hydroxytetradecanoyl-CoA <=> trans-Tetradec-2-enoyl-CoA. Reaction R04740 (LOAG_10253, LOAG_09850), as in step 6 of module M00087.
24. trans-Tetradec-2-enoyl-CoA => Tetradecanoyl-CoA. Tetradecanoyl-CoA + NADP+ <=> trans-Tetradec-2-enoyl-CoA + NADPH + H+ (R03989, EC 1.3.1.38). Catalysed by mitochondrial enoyl-[acyl-carrier protein] reductase / trans-2-enoyl-CoA reductase: LOAG_09612.
25. Tetradecanoyl-CoA + Acetyl-CoA <=> 3-Oxopalmitoyl-CoA. Reaction R03991 (LOAG_07710), as in step 4 of module M00087.
26. 3-Oxopalmitoyl-CoA <=> (S)-3-Hydroxyhexadecanoyl-CoA. Reaction R04737 (LOAG_06485, LOAG_09850), as in step 3 of module M00087.
27. (S)-3-Hydroxyhexadecanoyl-CoA <=> trans-Hexadec-2-enoyl-CoA. Reaction R04738 (LOAG_10253, LOAG_09850), as in step 2 of module M00087.
28. trans-Hexadec-2-enoyl-CoA => Palmitoyl-CoA. Palmitoyl-CoA + NADP+ <=> trans-Hexadec-2-enoyl-CoA + NADPH + H+ (R01278, EC 1.3.1.38). Catalysed by mitochondrial enoyl-[acyl-carrier protein] reductase / trans-2-enoyl-CoA reductase: LOAG_09612.

[Fatty acid biosynthesis, initiation (module M00082, complete in this genome)]
1. Acetyl-CoA => Malonyl-CoA. ATP + Acetyl-CoA + HCO3- <=> ADP + Orthophosphate + Malonyl-CoA (R00742, EC 6.4.1.2). Catalysed by acetyl-CoA carboxylase / biotin carboxylase 1: LOAG_03909.
2. Malonyl-CoA => Malonyl-[acyl-carrier protein]. Malonyl-CoA + Acyl-carrier protein <=> CoA + Malonyl-[acyl-carrier protein] (R01626, EC 2.3.1.39, 2.3.1.85). Catalysed by [acyl-carrier-protein] S-malonyltransferase: LOAG_04105; fatty acid synthase, animal type: LOAG_17873.
3. From the substrate of step 1: Acetyl-CoA => Acetyl-[acyl-carrier protein]. Acetyl-CoA + Acyl-carrier protein <=> CoA + Acetyl-[acyl-carrier protein] (R01624, EC 2.3.1.85). Catalysed by fatty acid synthase, animal type: LOAG_17873.
4. Acetyl-[acyl-carrier protein] + Malonyl-[acyl-carrier protein] => Acetoacetyl-[acp]. Reaction R04355 (LOAG_17873, LOAG_17452), as in step 1 of module M00083.

[Further reactions]
- (6Z,9Z,12Z,15Z,18Z,21Z)-Tetracosahexaenoyl-CoA => (2E,6Z,9Z,12Z,15Z,18Z,21Z)-Tetracosaheptaenoyl-CoA. (6Z,9Z,12Z,15Z,18Z,21Z)-Tetracosahexaenoyl-CoA + Oxygen <=> (2E,6Z,9Z,12Z,15Z,18Z,21Z)-Tetracosaheptaenoyl-CoA + Hydrogen peroxide (R07934, EC 1.3.3.6). Catalysed by acyl-CoA oxidase: LOAG_12572, LOAG_16373.
- (6Z,9Z,12Z,15Z,18Z)-Tetracosapentaenoyl-CoA => (2E,6Z,9Z,12Z,15Z,18Z)-Tetracosahexaenoyl-CoA. (6Z,9Z,12Z,15Z,18Z)-Tetracosapentaenoyl-CoA + Oxygen <=> (2E,6Z,9Z,12Z,15Z,18Z)-Tetracosahexaenoyl-CoA + Hydrogen peroxide (R07950, EC 1.3.3.6). Catalysed by acyl-CoA oxidase: LOAG_12572, LOAG_16373.
- Hexadecanoic acid => Palmitoyl-CoA. ATP + Hexadecanoic acid + CoA <=> AMP + Palmitoyl-CoA + Diphosphate (R01280, EC 6.2.1.3). Catalysed by long-chain-fatty-acid---CoA ligase: LOAG_18609.
- Hexadecanoyl-[acp] => Hexadecanoic acid. Hexadecanoyl-[acp] + H2O <=> Acyl-carrier protein + Hexadecanoic acid (R01706, EC 2.3.1.85). Catalysed by fatty acid synthase, animal type: LOAG_17873.
- Hexadecanoyl-[acp] => 3-Oxostearoyl-[acp]. Hexadecanoyl-[acp] + Malonyl-[acyl-carrier protein] <=> 3-Oxostearoyl-[acp] + Acyl-carrier protein + CO2 (R07762, EC 2.3.1.179, 2.3.1.199). Catalysed by 3-oxoacyl-[acyl-carrier-protein] synthase II: LOAG_17452; elongation of very long chain fatty acids protein 6: LOAG_05719, LOAG_07896, LOAG_11536, LOAG_11651, LOAG_12530, LOAG_15715, LOAG_16825.
- Palmitoyl-CoA => Hexadecanoic acid. Palmitoyl-CoA + H2O <=> CoA + Hexadecanoic acid (R01274, EC 3.1.2.22). Catalysed by palmitoyl-protein thioesterase: LOAG_00055.
- Palmitoyl-CoA => 3-Oxostearoyl-CoA. Malonyl-CoA + Palmitoyl-CoA <=> 3-Oxostearoyl-CoA + CoA + CO2 (R07758, EC 2.3.1.199). Catalysed by elongation of very long chain fatty acids protein 6: LOAG_05719, LOAG_07896, LOAG_11536, LOAG_11651, LOAG_12530, LOAG_15715, LOAG_16825.
- 3-Oxostearoyl-CoA => 3-Hydroxyoctadecanoyl-CoA. 3-Oxostearoyl-CoA + NADPH + H+ <=> 3-Hydroxyoctadecanoyl-CoA + NADP+ (R07759, EC 1.1.1.330). Catalysed by 17beta-estradiol 17-dehydrogenase / very-long-chain 3-oxoacyl-CoA reductase: LOAG_00557, LOAG_01597, LOAG_04043.
- 3-Hydroxyoctadecanoyl-CoA => (2E)-Octadecenoyl-CoA. 3-Hydroxyoctadecanoyl-CoA <=> (2E)-Octadecenoyl-CoA + H2O (R07760, EC 4.2.1.134). Catalysed by very-long-chain (3R)-3-hydroxyacyl-CoA dehydratase: LOAG_01917, LOAG_03759.
- Links Stearoyl-CoA and Oleoyl-CoA. Stearoyl-CoA + 2 Ferrocytochrome b5 + Oxygen + 2 H+ <=> Oleoyl-CoA + 2 Ferricytochrome b5 + 2 H2O (R02222, EC 1.14.19.1). Catalysed by stearoyl-CoA desaturase (Delta-9 desaturase): LOAG_12298.
- L-Palmitoylcarnitine => Palmitoyl-CoA. Palmitoyl-CoA + L-Carnitine <=> CoA + L-Palmitoylcarnitine (R01923, EC 2.3.1.21). Catalysed by carnitine O-palmitoyltransferase 1, liver isoform: LOAG_00723, LOAG_06041; carnitine O-palmitoyltransferase 2: LOAG_06314.

[Modules complete in this genome]
- beta-Oxidation, acyl-CoA synthesis (M00086)
- Fatty acid biosynthesis, initiation (M00082)
- Fatty acid biosynthesis, elongation (M00083)
- Fatty acid elongation in mitochondria (M00085)
- beta-Oxidation (M00087)
